One subsystem of EMBL GEMs Rhodococcus erythropolis CCM2595, a genome-scale metabolic model of Rhodococcus erythropolis CCM2595: 5 reactions and 5 genes.
The model file names no subsystems; reactions are grouped by the subsystem or pathway that their identifiers have in BiGG, VMH, KEGG or MetaCyc, so a group may be only a fragment of its pathway.

reaction | equation | compartment | EC | gene rule | PMID
Acetyl CoA C acyltransferase  decanoyl CoA | Acetyl-CoA + Decanoyl CoA <=> 3-Oxododecanoyl-CoA + CoA | cytosol | 2.3.1.16 | WP_019744600.1 | -
Acetyl CoA C acyltransferase  dodecanoyl CoA | Acetyl-CoA + Dodecanoyl CoA n C120CoA <=> 3-Oxotetradecanoyl-CoA + CoA | cytosol | - | WP_019744600.1 | -
Acyl CoA dehydrogenase  2 methylbutnoyl CoA | O2 + 2 2-Methylbutanoyl-CoA => 2 H2O + 2 Trans-2-Methylbut-2-enoyl-CoA | cytosol | 1.3.99.2 | WP_019749417.1 or WP_020906879.1 | -
Acyl CoA dehydrogenase  decanoyl CoA | NAD+ + Decanoyl CoA <=> Trans-Dec-2-enoyl-CoA + H+ + NADH | cytosol | 1.1.1, 1.3.99.3 | WP_003939784.1 or WP_020969045.1 | -
Acyl CoA dehydrogenase  dodecanoyl CoA | NAD+ + Dodecanoyl CoA n C120CoA <=> H+ + NADH + Trans Dodec 2 enoyl CoA | cytosol | - | WP_003939784.1 or WP_020969045.1 | -

Genes: WP_019744600.1, WP_019749417.1, WP_020906879.1, WP_003939784.1, WP_020969045.1

Subsystem: Lipids